Cardiolipin Biosynthesis CL(14:0/a-17:0/a-17:0/i-24:0) (SMP0202818, PW204511)

Organism: Homo sapiens
Category: Metabolic

Description
Cardiolipin (CL) is an important component of the inner mitochondrial membrane where it constitutes about 20% of the total lipid composition. It is essential for the optimal function of numerous enzymes that are involved in mitochondrial energy metabolism (Wikipedia). Cardiolipin biosynthesis occurs mainly in the mitochondria, but there also exists an alternative synthesis route for CDP-diacylglycerol that takes place in the endoplasmic reticulum. This second route may supplement this pathway. All membrane-localized enzymes are coloured dark green in the image. First, dihydroxyacetone phosphate (or glycerone phosphate) from glycolysis is used by the cytosolic enzyme glycerol-3-phosphate dehydrogenase [NAD(+)] to synthesize sn-glycerol 3-phosphate. Second, the mitochondrial outer membrane enzyme glycerol-3-phosphate acyltransferase esterifies an acyl-group to the sn-1 position of sn-glycerol 3-phosphate to form 1-acyl-sn-glycerol 3-phosphate (lysophosphatidic acid or LPA). Third, the enzyme 1-acyl-sn-glycerol-3-phosphate acyltransferase converts LPA into phosphatidic acid (PA or 1,2-diacyl-sn-glycerol 3-phosphate) by esterifying an acyl-group to the sn-2 position of the glycerol backbone. PA is then transferred to the inner mitochondrial membrane to continue cardiolipin synthesis. Fourth, magnesium-dependent phosphatidate cytidylyltransferase catalyzes the conversion of PA into CDP-diacylglycerol. Fifth, CDP-diacylglycerol--glycerol-3-phosphate 3-phosphatidyltransferase synthesizes phosphatidylglycerophosphate (PGP). Sixth, phosphatidylglycerophosphatase and protein-tyrosine phosphatase dephosphorylates PGP to form phosphatidylglycerol (PG). Last, cardiolipin synthase catalyzes the synthesis of cardiolipin by transferring a phosphatidyl group from a second CDP-diacylglycerol to PG. It requires a divalent metal cation cofactor.

Reactions among these elements
1. Dihydroxyacetone phosphate + NADH => Glycerol 3-phosphate + NAD; catalyst: Glycerol-3-phosphate dehydrogenase [NAD(+)], cytoplasmic (GPD1)
2. Tetradecanoyl-CoA  + Glycerol 3-phosphate => Coenzyme A + LysoPA(14:0/0:0); catalyst: Glycerol-3-phosphate acyltransferase (GPAM), glycerol-3-phosphate acyltransferase

Proteins
Glycerol-3-phosphate dehydrogenase [NAD(+)], cytoplasmic (GPD1, P21695); 1-Acyl-sn-glycerol-3-phosphate acyltransferase epsilon (AGPAT5, Q9NUQ2); Phosphatidate cytidylyltransferase 2 (CDS2, O95674); CDP-diacylglycerol--glycerol-3-phosphate 3-phosphatidyltransferase, mitochondrial (PGS1, Q32NB8); Phosphatidylglycerophosphatase and protein-tyrosine phosphatase 1 (PTPMT1, Q8WUK0); Cardiolipin synthase (CRLS1, Q9UJA2); Glycerol-3-phosphate acyltransferase

Genes in the diagram
GPAM

Metabolites
Anteisoheptadecanoyl-CoA; CDP-DG(a-17:0/i-24:0); Coenzyme A; Cytidine monophosphate; Cytidine triphosphate; Dihydroxyacetone phosphate; Glycerol 3-phosphate; Hydrogen Ion; LysoPA(14:0/0:0); NAD; NADH; PG(16:0/16:0); Phosphate; Pyrophosphate; Tetradecanoyl-CoA ; Water

References
PMID 16678169, PMID 21173190, PMID 22409430, PMID 18238778, PMID 16460752, PMID 24549054, PMID 7772607, PMID 14702039, PMID 17974005